Ornithine Metabolism (SMP0382979)

Organism: Porphyromonas asaccharolytica DSM 20707
Category: Metabolite Pathway / Metabolic
Propagated by homology from SMP0000813

Description:
In the ornithine biosynthesis pathway of E. coli, L-glutamate is acetylated to N-acetylglutamate by the enzyme N-acetylglutamate synthase, encoded by the argA gene. The acetyl donor for this reaction is acetyl-CoA. N-acetylglutamic acid is then phosphorylated via an ATP driven acetylglutamate kinase which yields a N-acetyl-L-glutamyl 5-phosphate. The product undergoes a NADPH dependent reduction resulting in N-acetyl-L-glutamate 5-semialdehyde which then reacts with L-glutamic acid through a acetylornithine aminotransferase / N-succinyldiaminopimelate aminotransferase to produce a N-acetylornithine. Deacetylated through an acetylornithine deacetylase, N-acetylornithine finally yields an ornithine. Ornithine interacts with hydrogen ion through an ornithine decarboxylase resulting in a carbon dioxide release and a putrescine. Putrescine can be metabolized by reaction with either l-glutamic acid or oxoglutaric acid. If putrescine reacts with L-glutamic acid, it reacts through an ATP mediated gamma-glutamylputrescine producing a hydrogen ion, ADP, phosphate and gamma-glutamyl-L-putrescine. This compound is reduced by interacting with oxygen, water and a gamma-glutamylputrescine oxidoreductase resulting in ammonium, hydrogen peroxide and 4-gamma-glutamylamino butanal. The previous product is then dehydrogenated through a NADP mediated reaction lead by gamma-glutamyl-gamma-aminobutaryaldehyde dehydrogenase resulting in hydrogen ion, NADPH and 4-glutamylamino butanoate. In turn, the latter compound reacts with water through a gamma-glutamyl-gamma-aminobutyrate hydrolase resulting in L-glutamic acid and Gamma aminobutyric acid. On the other hand, if putrescine reacts with oxoglutaric acid through a putrescine aminotransferase, it results in L-glutamic acid, and a 4-aminobutyraldehyde. 4-aminobutyraldehyde reacts with water through a NAD dependent gamma aminobutyraldehyde dehydrogenase resulting in hydrogen ion, NADH and gamma-aminobutyric acid. Gamma Aaminobutyric acid reacts with oxoglutaric acid through 4-aminobutyrate aminotransferase resulting in L-glutamic acid and succinic acid semialdehyde. Succinic acid semialdehyde in turn can react with with either NADP or NAD to result in the production of succinic acid through succinate-semialdehyde dehydrogenase or aldehyde dehydrogenase-like protein yneI respectively. Succinic acid can then be integrated in the TCA cycle.